A KEGG organism pathway
Organism: Bacillus anthracis SVA11 (Prokaryotes > Bacteria > Bacilli > Bacillus)
Derived from the reference map by orthology, which does not show that the pathway is active here.

## Interactions and regulation (reference wiring, genes placed by orthology)
BAPAT_2397 [penP] inhibits beta-Lactam antibiotics.
beta-Lactam antibiotics inhibits BAPAT_1486 [mrcA]/BAPAT_2239 [mrcA], BAPAT_1014 [pbp2A]/BAPAT_1389 [pbp2A] and BAPAT_1868 [abcA].
beta-Lactam antibiotics indirectly activates BAPAT_0186 [oppA] group (BAPAT_0186 [oppA], BAPAT_0191 [oppA], BAPAT_1122 [oppA], BAPAT_1743 [oppA], BAPAT_1782 [oppA], BAPAT_1950 [oppA], BAPAT_2737 [oppA], BAPAT_3487 [oppA], BAPAT_3488 [oppA], BAPAT_pXO20091 [oppA], BAPAT_1123 [oppB], BAPAT_1124 [oppC], BAPAT_1125 [oppD], BAPAT_1126 [oppF]).
beta-Lactam antibiotics activates BAPAT_1023 [blaR1].
BAPAT_1023 [blaR1] inhibits BAPAT_1022 [blaI].
BAPAT_1022 [blaI] represses expression of BAPAT_2397 [penP].
BAPAT_3350 [bla2] inhibits beta-Lactam antibiotics.

## Genes
BAPAT_0186: oligopeptide-binding protein OppA [K15580]
BAPAT_0191: Oligopeptide transporter, periplasmic-binding protein [K15580]
BAPAT_1122: Oligopeptide ABC transporter, oligopeptide-binding protein [K15580]
BAPAT_1743: Oligopeptide transporter, periplasmic-binding protein [K15580]
BAPAT_1782: Oligopeptide ABC transporter, substrate-binding protein [K15580]
BAPAT_1950: Oligopeptide ABC transporter, oligopeptide-binding protein [K15580]
BAPAT_2737: Oligopeptide ABC transporter, oligopeptide-binding protein [K15580]
BAPAT_3487: Oligopeptide ABC transporter, oligopeptide-binding protein [K15580]
BAPAT_3488: Extracellular solute-binding protein family 5 [K15580]
BAPAT_pXO20091: oligopeptide ABC transporter, oligopeptide-binding protein, putative [K15580]
BAPAT_1123: binding-protein-dependent transport system inner membrane protein [K15581]
BAPAT_1124: Oligopeptide ABC transporter permease [K15582]
BAPAT_1125: oligopeptide ABC transporter ATP-binding protein [K15583]
BAPAT_1126: oligopeptide ABC transporter ATP-binding protein [K10823]
BAPAT_1023: Membrane protein [K02172]
BAPAT_1022: penicillinase repressor [K02171]
BAPAT_2397: Beta-lactamase 1 precursor [K17836; EC 3.5.2.6]
BAPAT_1868: Multidrug resistance ABC transporter, ATP-binding and permease [K18104; EC 7.6.2.2]
BAPAT_1486: Penicillin-binding protein [K05366; EC 2.4.99.28, 3.4.16.4]
BAPAT_2239: Penicillin-binding protein 1A/1B [K05366; EC 2.4.99.28, 3.4.16.4]
BAPAT_1014: Penicillin-binding protein, 1A family [K12555; EC 2.4.99.28, 3.4.16.4]
BAPAT_1389: Penicillin-binding protein 2A [K12555; EC 2.4.99.28, 3.4.16.4]
BAPAT_3350: Beta-lactamase 2 precursor [K17837; EC 3.5.2.6]

This pathway is beta-Lactam resistance - Bacillus anthracis SVA11.
KEGG pathway bans01501
Class: Human Diseases > Drug resistance: antimicrobial

## Modules complete in this genome
beta-Lactam resistance, Bla system (M00627)
